A KEGG organism pathway
Organism: Bacillus subtilis subsp. subtilis AG1839 (Prokaryotes > Bacteria > Bacilli > Bacillus)
Genes are placed on KEGG's reference pathway by orthology. The organism may not use every step.

[Reaction sequence 1]
1) D-Fructose 6-phosphate => D-Glucosamine 6-phosphate. L-Glutamine + D-Fructose 6-phosphate <=> L-Glutamate + D-Glucosamine 6-phosphate (R00768, EC 2.6.1.16). Catalysed by glutamine---fructose-6-phosphate transaminase (isomerizing): glmS (BSUB_00227).
2) D-Glucosamine 6-phosphate <=> alpha-D-Glucosamine 1-phosphate. alpha-D-Glucosamine 1-phosphate <=> D-Glucosamine 6-phosphate (R02060, EC 5.4.2.10). Catalysed by phosphoglucosamine mutase: glmM (BSUB_00226).
3) alpha-D-Glucosamine 1-phosphate => N-Acetyl-alpha-D-glucosamine 1-phosphate. Acetyl-CoA + alpha-D-Glucosamine 1-phosphate <=> CoA + N-Acetyl-alpha-D-glucosamine 1-phosphate (R05332, EC 2.3.1.157). Catalysed by bifunctional UDP-N-acetylglucosamine pyrophosphorylase / glucosamine-1-phosphate N-acetyltransferase: gcaD (BSUB_00061).
4) N-Acetyl-alpha-D-glucosamine 1-phosphate => UDP-N-acetyl-alpha-D-glucosamine. UTP + N-Acetyl-alpha-D-glucosamine 1-phosphate <=> Diphosphate + UDP-N-acetyl-alpha-D-glucosamine (R00416, EC 2.7.7.23). Catalysed by bifunctional UDP-N-acetylglucosamine pyrophosphorylase / glucosamine-1-phosphate N-acetyltransferase: gcaD.
5) UDP-N-acetyl-alpha-D-glucosamine => UDP-N-acetyl-3-(1-carboxyvinyl)-D-glucosamine. Phosphoenolpyruvate + UDP-N-acetyl-alpha-D-glucosamine <=> UDP-N-acetyl-3-(1-carboxyvinyl)-D-glucosamine + Orthophosphate (R00660, EC 2.5.1.7). Catalysed by UDP-N-acetylglucosamine 1-carboxyvinyltransferase: murAA (BSUB_03911), murAB (BSUB_03945).
6) UDP-N-acetyl-3-(1-carboxyvinyl)-D-glucosamine => UDP-N-acetylmuramate. UDP-N-acetylmuramate + NAD+ <=> UDP-N-acetyl-3-(1-carboxyvinyl)-D-glucosamine + NADH + H+ (R03191, EC 1.3.1.98). Catalysed by UDP-N-acetylmuramate dehydrogenase: murB (BSUB_01653). Alternatively: UDP-N-acetylmuramate + NADP+ <=> UDP-N-acetyl-3-(1-carboxyvinyl)-D-glucosamine + NADPH + H+ (R03192, EC 1.3.1.98). Catalysed by UDP-N-acetylmuramate dehydrogenase: murB.

[Reaction sequence 2]
1) alpha-D-Glucose => alpha-D-Glucose 6-phosphate. ATP + alpha-D-Glucose <=> ADP + alpha-D-Glucose 6-phosphate (R01786, EC 2.7.1.2). Catalysed by glucokinase: glcK (BSUB_02662).
2) alpha-D-Glucose 6-phosphate <=> D-Glucose 1-phosphate. D-Glucose 1-phosphate <=> alpha-D-Glucose 6-phosphate (R00959, EC 5.4.2.2). Catalysed by phosphoglucomutase: pgcA (BSUB_01026).
3) D-Glucose 1-phosphate <=> UDP-glucose. UTP + D-Glucose 1-phosphate <=> Diphosphate + UDP-glucose (R00289, EC 2.7.7.9). Catalysed by UTP--glucose-1-phosphate uridylyltransferase: yngB (BSUB_01956), ytdA (BSUB_03275), gtaB (BSUB_03798), BSUB_03802.

[Reaction sequence 3]
1) alpha-D-Galactose => alpha-D-Galactose 1-phosphate. ATP + alpha-D-Galactose <=> ADP + alpha-D-Galactose 1-phosphate (R01092, EC 2.7.1.6). Catalysed by galactokinase: galK (BSUB_04056).
2) alpha-D-Galactose 1-phosphate <=> UDP-alpha-D-galactose. UDP-glucose + alpha-D-Galactose 1-phosphate <=> D-Glucose 1-phosphate + UDP-alpha-D-galactose (R00955, EC 2.7.7.12). Catalysed by UDPglucose--hexose-1-phosphate uridylyltransferase: galT (BSUB_04055).

[Further reactions]
  UDP-glucose => UDP-glucuronate. UDP-glucose + H2O + 2 NAD+ <=> UDP-glucuronate + 2 NADH + 2 H+ (R00286, EC 1.1.1.22). Catalysed by UDPglucose 6-dehydrogenase: ytcA (BSUB_03276), tuaD (BSUB_03789), ugd (BSUB_03856).
  D-Fructose 6-phosphate <=> D-Mannose 6-phosphate. D-Mannose 6-phosphate <=> D-Fructose 6-phosphate (R00772, EC 5.3.1.8). Catalysed by mannose-6-phosphate isomerase: gmuF (BSUB_00645), manA (BSUB_01309), yvyI (BSUB_03812).
  UDP-glucose <=> UDP-alpha-D-galactose (R00291, EC 5.1.3.2). Catalysed by UDP-glucose 4-epimerase: galE (BSUB_04125).
  D-Glucosamine 6-phosphate => D-Fructose 6-phosphate. D-Glucosamine 6-phosphate + H2O <=> D-Fructose 6-phosphate + Ammonia (R00765, EC 3.5.99.6). Catalysed by glucosamine-6-phosphate deaminase: gamA (BSUB_00284), nagBA (BSUB_03732).
  UDP-N-acetyl-alpha-D-glucosamine <=> UDP-N-acetyl-D-mannosamine (R00420, EC 5.1.3.14). Catalysed by UDP-N-acetylglucosamine 2-epimerase (non-hydrolysing): mnaA (BSUB_03797).
  N-Acetyl-D-glucosamine 6-phosphate => D-Glucosamine 6-phosphate. N-Acetyl-D-glucosamine 6-phosphate + H2O <=> D-Glucosamine 6-phosphate + Acetate (R02059, EC 3.5.1.25). Catalysed by N-acetylglucosamine-6-phosphate deacetylase: nagA (BSUB_03731).
  N-Acetyl-D-glucosamine => N-Acetyl-D-glucosamine 6-phosphate. Protein N(pi)-phospho-L-histidine + N-Acetyl-D-glucosamine <=> Protein histidine + N-Acetyl-D-glucosamine 6-phosphate (R05199, EC 2.7.1.193). Catalysed by sugar PTS system EIIA component: ypqE (BSUB_02390), yyzE (BSUB_04255); N-acetylglucosamine PTS system EIICBA or EIICB component: nagP (BSUB_00845).
  D-Glucosamine => D-Glucosamine 6-phosphate. Protein N(pi)-phospho-L-histidine + D-Glucosamine <=> Protein histidine + D-Glucosamine 6-phosphate (R02631, EC 2.7.1.-). Catalysed by D-glucosamine PTS system EIICBA component: gamP (BSUB_00283).
  Chitosan => D-Glucosaminide. Chitosan + H2O <=> D-Glucosaminide + Chitosan (R02833, EC 3.2.1.132). Catalysed by chitosanase: csn (BSUB_02870).
  Chitobiose => N-Acetyl-D-glucosamine. Chitobiose + H2O <=> 2 N-Acetyl-D-glucosamine (R00022, EC 3.2.1.52). Catalysed by beta-N-acetylhexosaminidase: nagZ (BSUB_00210).
  N-Acetylmuramic acid 6-phosphate <=> N-Acetyl-D-glucosamine 6-phosphate. (R)-Lactate + N-Acetyl-D-glucosamine 6-phosphate <=> N-Acetylmuramic acid 6-phosphate + H2O (R08555, EC 4.2.1.126). Catalysed by N-acetylmuramic acid 6-phosphate etherase: murQ (BSUB_00214).
  N-Acetylmuramate => N-Acetylmuramic acid 6-phosphate. N-Acetylmuramate + Protein N(pi)-phospho-L-histidine <=> N-Acetylmuramic acid 6-phosphate + Protein histidine (R08559, EC 2.7.1.192). Catalysed by sugar PTS system EIIA component: ypqE, yyzE.
  alpha-D-Glucose 6-phosphate <=> beta-D-Fructose 6-phosphate (R02740, EC 5.3.1.9). Catalysed by glucose-6-phosphate isomerase: pgi (BSUB_03353).
  alpha-D-Glucose 6-phosphate <=> D-Fructose 6-phosphate (R13199, EC 5.3.1.9). Catalysed by glucose-6-phosphate isomerase: pgi.
  D-Glucose 1-phosphate <=> ADP-glucose. ATP + D-Glucose 1-phosphate <=> Diphosphate + ADP-glucose (R00948, EC 2.7.7.27). Catalysed by glucose-1-phosphate adenylyltransferase: glgD (BSUB_03286), glgC (BSUB_03287).
  D-Glucose 1-phosphate <=> CDP-glucose. CTP + D-Glucose 1-phosphate <=> Diphosphate + CDP-glucose (R00956, EC 2.7.7.33). Catalysed by glucose-1-phosphate cytidylyltransferase: yfnH (BSUB_00801).
  D-Glucose 1-phosphate => dTDP-glucose. dTTP + D-Glucose 1-phosphate <=> Diphosphate + dTDP-glucose (R02328, EC 2.7.7.24). Catalysed by glucose-1-phosphate thymidylyltransferase: spsI (BSUB_04020).
  1,4-beta-D-Xylan => D-Xylose. D-Xylose + 1,4-beta-D-Xylan <=> 1,4-beta-D-Xylan + H2O (R01433, EC 3.2.1.37). Catalysed by xylan 1,4-beta-xylosidase: xynB (BSUB_01890).
  Arabinan => L-Arabinose. Arabinan + H2O <=> Arabinan + L-Arabinose (R01762, EC 3.2.1.55). Catalysed by alpha-L-arabinofuranosidase: xsa (BSUB_03039), abfA (BSUB_03060); arabinoxylan arabinofuranohydrolase: xynD (BSUB_01954).
  D-Fructose => D-Fructose 6-phosphate. ATP + D-Fructose <=> ADP + D-Fructose 6-phosphate (R00760, EC 2.7.1.4). Catalysed by fructokinase: gmuE (BSUB_00644), ydjE (BSUB_00684).
  D-Glucose => alpha-D-Glucose 6-phosphate. Protein N(pi)-phospho-L-histidine + D-Glucose <=> Protein histidine + alpha-D-Glucose 6-phosphate (R02738, EC 2.7.1.199). Catalysed by sugar PTS system EIIA component: ypqE, yyzE; glucose PTS system EIICBA or EIICB component: ptsG (BSUB_01514).

[Compounds on the reference map, across all species]
UDP-glucose; D-Glucose; UDP-N-acetyl-alpha-D-glucosamine; UDP-alpha-D-galactose; D-Fructose 6-phosphate; D-Fructose; GDP-mannose; D-Glucose 1-phosphate; CMP-N-acetylneuraminate; N-Acetyl-D-glucosamine; D-Mannose; UDP-glucuronate; D-Xylose; UDP-D-xylose; D-Glucuronate; UDP-N-acetyl-D-galactosamine; D-Arabinose; L-Arabinose; alpha-D-Glucose; N-Acetylneuraminate; D-Mannose 6-phosphate; GDP-L-fucose; D-Glucosamine; D-Galacturonate; D-Glucosamine 6-phosphate; N-Acetyl-D-glucosamine 6-phosphate; GDP-glucose; alpha-D-Galactose 1-phosphate; Chitin; ADP-glucose; CDP-glucose; UDP-D-galacturonate; D-Mannose 1-phosphate; N-Acetyl-D-mannosamine; alpha-D-Glucose 6-phosphate; Pectin; Chitosan; UDP-L-arabinose; GDP-D-mannuronate; alpha-D-Galactose; Ferricytochrome b5; Ferrocytochrome b5; L-Fucose; UDP-N-acetylmuramate; N-Acetyl-D-galactosamine; UDP-N-acetyl-D-mannosamine; CDP-4-dehydro-6-deoxy-D-glucose; GDP-4-dehydro-6-deoxy-D-mannose; UDP-apiose; Chitobiose; CDP-abequose; UDP-L-rhamnose; GDP-L-galactose; 1,4-beta-D-Xylan; Arabinan; N-Acetylmuramate; GDP-6-deoxy-D-talose; L-Fucose 1-phosphate; GDP-6-deoxy-D-mannose; N-Glycoloyl-neuraminate; CDP-3,6-dideoxy-D-glucose; CDP-3,6-dideoxy-D-mannose; CMP-N-glycoloylneuraminate; UDP-alpha-D-galactofuranose; beta-L-Arabinose 1-phosphate; 1-Phospho-alpha-D-galacturonate; UDP-4-dehydro-6-deoxy-D-glucose; N-Acetyl-D-mannosamine 6-phosphate; CDP-4-dehydro-3,6-dideoxy-D-glucose; N-Acetyl-alpha-D-glucosamine 1-phosphate; UDP-N-acetyl-2-amino-2-deoxy-D-glucuronate; UDP-2-acetamido-4-dehydro-2,6-dideoxyglucose; UDP-2-acetamido-4-amino-2,4,6-trideoxy-alpha-D-glucose; UDP-N-acetyl-3-(1-carboxyvinyl)-D-glucosamine; D-Glucuronate 1-phosphate; D-Glucosaminide; alpha-D-Glucosamine 1-phosphate; UDP-N-acetyl-D-mannosaminouronate; N-Acetylneuraminate 9-phosphate; D-Galactosamine 6-phosphate; UDP-6-sulfoquinovose; UDP-N-acetyl-D-galactosaminuronic acid; GDP-L-gulose; UDP-L-Ara4N; UDP-L-Ara4FN; UDP-L-Ara4O; Undecaprenyl phosphate alpha-L-Ara4FN; Undecaprenyl phosphate alpha-L-Ara4N; alpha-D-Arabinopyranose 1-phosphate; N-Acetylmuramic acid 6-phosphate; GDP-D-arabinopyranose; CDP-4-dehydro-3,6-dideoxy-D-glucose epimer; CDP-ascarylose; UDP-4-keto-rhamnose; N-Acetyl-alpha-D-galactosamine 1-phosphate; UDP-L-arabinofuranose; UDP-2,3-diacetamido-2,3-dideoxy-alpha-D-glucuronate; UDP-2,3-diacetamido-2,3-dideoxy-alpha-D-mannuronate; 1,6-Anhydro-N-acetyl-beta-muramate; UDP-2-acetamido-2,6-dideoxy-beta-L-arabino-hexos-4-ulose; UDP-4-amino-4,6-dideoxy-N-acetyl-beta-L-altrosamine; UDP-2,4-bis(acetamido)-2,4,6-trideoxy-beta-L-altropyranose; 2,4-Bis(acetamido)-2,4,6-trideoxy-beta-L-altropyranose; Pseudaminic acid; CMP-pseudaminic acid; UDP-N,N'-diacetylbacillosamine; UDP-2-acetamido-3-amino-2,3-dideoxy-alpha-D-glucuronate; UDP-2-acetamido-2-deoxy-alpha-D-ribo-hex-3-uluronate; N,N'-Diacetyllegionaminate; CMP-N,N'-diacetyllegionaminate; 2,4-Diacetamido-2,4,6-trideoxy-D-mannopyranose; GDP-4-amino-4,6-dideoxy-alpha-D-mannose; GDP-4-acetamido-4,6-dideoxy-alpha-D-mannose; 3-Deoxy-D-glycero-D-galacto-non-2-ulopyranosonate; N-Acetylmuramic acid alpha-1-phosphate; 3-Deoxy-D-glycero-D-galacto-non-2-ulopyranosonate 9-phosphate; CMP-3-deoxy-D-glycero-D-galacto-non-2-ulopyranosonate; alpha-D-Galactosamine 1-phosphate

Name of this pathway: Amino sugar and nucleotide sugar metabolism - Bacillus subtilis subsp. subtilis AG1839
KEGG pathway bsut00520
Class: Metabolism > Carbohydrate metabolism

[Modules complete in this genome]
  UDP-Glc biosynthesis, Glc => UDP-Glc (M00549)
  UDP-Gal biosynthesis, Gal => UDP-Gal (M00554)
  UDP-GlcNAc biosynthesis, prokaryotes, Fru-6P => UDP-GlcNAc (M00909)
  UDP-MurNAc biosynthesis, Fru-6P => UDP-MurNAc (M00995)

[Related pathways]
  Glycolysis / Gluconeogenesis; Pentose and glucuronate interconversions; Fructose and mannose metabolism; Galactose metabolism; Ascorbate and aldarate metabolism; Starch and sucrose metabolism; Polyketide sugar unit biosynthesis; Acarbose and validamycin biosynthesis; Peptidoglycan biosynthesis
